Inositol phosphate metabolism in Staphylococcus aureus M0279
Subsystem of AGORA2 Staphylococcus aureus M0279, a genome-scale metabolic model of Staphylococcus aureus M0279, version 2.01. It holds 3 reactions and 1 gene.

1. Myo-Inositol 1-Phosphatase, EC 3.1.3.25
   Water + 1D-myo-inositol 1-phosphate(2-) -> myo-inositol + hydrogenphosphate  (cytosol)
   Genes: B959_RS06940
   Rhea 27673; KEGG R01185; MetaNetX MNXR101570

2. Myo-Inositol 3-Phosphatase, EC 3.1.3.25
   Water + 1D-myo-inositol 3-phosphate(2-) -> myo-inositol + hydrogenphosphate  (cytosol)
   Genes: B959_RS06940
   Rhea 30742; KEGG R01187; MetaNetX MNXR101574

3. Myo-Inositol 4-Phosphatase, EC 3.1.3.25
   Water + 1D-myo-inositol 4-phosphate(2-) -> myo-inositol + hydrogenphosphate  (cytosol)
   Genes: B959_RS06940
   Rhea 30738; KEGG R01186; MetaNetX MNXR101579